Path2Models BMID000000142593: Isoquinoline alkaloid biosynthesis
Organism: Brucella melitensis NI
2 reactions and 3 genes.
The model assigns no subsystems; reactions are grouped by the KEGG pathway of their KEGG reaction, so a group may be only a fragment of its pathway. Arrows are two-way because the pipeline did not curate directions.

reaction | equation | compartment | EC | gene rule | PMID
L-tyrosine:2-oxoglutarate aminotransferase | 2-oxoglutarate + L-tyrosine zwitterion ⇌ 3-(4-hydroxyphenyl)pyruvate + L-glutamate | intracellular | 2.6.1.1, 2.6.1.5, 2.6.1.57, 2.6.1.9 | BMNI_I1443 or BMNI_I0638 or BMNI_I1891 | -
L-Tyrosine:oxygen oxidoreductase (deaminating) | H(+) + H2O + dioxygen + L-tyrosine zwitterion ⇌ H(+) + NH4(+) + 3-(4-hydroxyphenyl)pyruvate + hydrogen peroxide | intracellular | 1.4.3.2 | BMNI_I0638 or BMNI_I1443 or BMNI_I1891 | -

Genes: BMNI_I1443, BMNI_I0638, BMNI_I1891